One subsystem of athaliana_plastidial_thylakoid_052324 (samseaver/omic_amn_mm), a genome-scale metabolic model of Arabidopsis thaliana: 21 reactions and 28 genes.
The model file names no subsystems; reactions are grouped by the subsystem or pathway that their identifiers have in BiGG, VMH, KEGG or MetaCyc, so a group may be only a fragment of its pathway.

reaction | equation | compartment | EC | gene rule | PMID
ATP:AMP phosphotransferase | ATP + AMP + H+ <=> 2 ADP | d0 | 2.7.4.3 | ADK [AT2G37250] or AMK2 [AT5G47840] | -
ATP:nucleoside-diphosphate phosphatransferase | GDP + ATP <=> GTP + ADP | d0 | 2.7.4.6 | NDPK2 [AT5G63310] | -
5-Phosphoribosylamine:pyrophosphate phosphoribosyltransferase | H2O + L-Glutamine + PRPP => 5-Phosphoribosylamine + PPi + L-Glutamate + H+ | d0 | 2.4.2.14 | ASE1 [AT2G16570] or ASE2 [AT4G34740] or ASE3 [AT4G38880] | -
5-Phospho-D-ribosylamine:glycine ligase (ADP-forming) | ATP + Glycine + 5-Phosphoribosylamine => GAR + ADP + Phosphate + H+ | d0 | 6.3.4.13 | PUR2 [AT1G09830] | -
10-Formyltetrahydrofolate:5'-phosphoribosylglycinamide | 10-Formyltetrahydrofolate + GAR <=> N-Formyl-GAR + H+ + Tetrahydrofolate | d0 | 2.1.2.2 | AT1G31220 | -
10-Formyltetrahydrofolate:5'-phosphoribosyl-5-amino-4- | 10-Formyltetrahydrofolate + AICAR <=> Tetrahydrofolate + FAICAR | d0 | 2.1.2.3 | AT2G35040 | -
IMP 1,2-hydrolase (decyclizing) | FAICAR => IMP + H2O | d0 | 2.1.2.3, 3.5.4.10 | AT2G35040 | -
IMP:L-aspartate ligase (GDP-forming) | GTP + L-Aspartate + IMP => Phosphate + GDP + 2 H+ + Adenylosuccinate | d0 | 6.3.4.4 | ADSS [AT3G57610] | -
N6-(1,2-Dicarboxyethyl)AMP AMP-lyase | Adenylosuccinate <=> Fumarate + AMP | d0 | 4.3.2.2 | AT1G36280 or AT4G18440 | -
1-(5'-Phosphoribosyl)-5-amino-4-(N-succinocarboxamide)-imidazole | SAICAR <=> Fumarate + AICAR | d0 | 4.3.2.2 | AT1G36280 or AT4G18440 | -
IMP:NAD+ oxidoreductase | H2O + NAD + IMP <=> XMP + NADH + H+ | d0 | 1.1.1.205 | AT1G16350 or AT1G79470 | -
Xanthosine-5'-phosphate:L-glutamine amido-ligase (AMP-forming) | H2O + ATP + L-Glutamine + XMP => GMP + PPi + AMP + L-Glutamate + 3 H+ | d0 | 6.3.5.2 | AT1G63660 | -
ATP:(d)GMP phosphotransferase | ATP + H+ + GMP <=> ADP + GDP | d0 | 2.7.4.8 | GK-1 [AT2G41880] or AGK2 [AT3G57550] | -
5'-Phosphoribosylformylglycinamide:L-glutamine amido-ligase | H2O + ATP + L-Glutamine + N-Formyl-GAR => ADP + Phosphate + L-Glutamate + H+ + 5'-Phosphoribosylformylglycinamidine | d0 | 6.3.5.3 | PUR4 [AT1G74260] and PUR4 [AT1G74260] | -
2-(Formamido)-N1-(5-phosphoribosyl)acetamidine cyclo-ligase | 5'-Phosphoribosylformylglycinamidine + ATP => AIR + ADP + Phosphate + H+ | d0 | 6.3.3.1 | PUR5 [AT3G55010] | -
1-(5-Phospho-D-ribosyl)-5-amino-4-imidazolecarboxylate carboxy-lyase | 5'-Phosphoribosyl-4-carboxy-5-aminoimidazole + H+ <=> CO2 + AIR | d0 | 4.1.1.21 | AT2G37690 and (AT2G05140 or AT2G37690) | -
ATP:nucleoside-diphosphate phosphatransferase | dADP + ATP <=> dATP + ADP | d0 | 2.7.4.6 | NDPK2 [AT5G63310] | -
ATP:nucleoside-diphosphate phosphatransferase | dGDP + ATP <=> dGTP + ADP | d0 | 2.7.4.6 | NDPK2 [AT5G63310] | -
1-(5-Phosphoribosyl)-5-amino-4-carboxyimidazole:L-aspartate ligase | ATP + L-Aspartate + 5'-Phosphoribosyl-4-carboxy-5-aminoimidazole => ADP + Phosphate + 2 H+ + SAICAR | d0 | 6.3.2.6 | PUR7 [AT3G21110] | -
ATP sulfurylase | Sulfate + ATP => PPi + APS | d0 | 2.7.7.4 | APS2 [AT1G19920] or APS1 [AT3G22890] or APS3 [AT4G14680] or APS4 [AT5G43780] | -
ATP:adenylylsulfate 3'-phosphotransferase | APS + ATP <=> 3-phosphoadenylylsulfate + ADP + H+ | d0 | 2.7.1.25 | APK [AT2G14750] or AKN2 [AT4G39940] | -

Genes: ADK, AMK2, NDPK2, APK, AKN2, ASE1, ASE2, ASE3, AT1G36280, AT4G18440, AT2G35040, ADSS, PUR2, PUR5, AT2G37690, AT2G05140, AT1G31220, PUR4, PUR7, APS2, APS1, APS3, APS4, AT1G16350, AT1G79470, AT1G63660, GK-1, AGK2

Subsystem: Purine metabolism